ArabidopsisCoreModel (antoniofranky/COCOA.jl), a genome-scale metabolic model of an organism or community that the file does not name: subsystems with one or two reactions

starch degradation, sucrose degradation
1. Hexokinase (HEXK_c), EC 2.7.1.1
   D-Glucose + ATP => D-Glucose 6-phosphate + ADP + H+  (cytosol)
   Genes: HXK2

sucrose synthesis, sucrose degradation, gluconeogenesis
1. G6P isomerase (PGI_c), EC 5.3.1.9
   D-Fructose 6-phosphate <=> D-Glucose 6-phosphate  (cytosol)
   Genes: PGI1 or PGIC

sucrose synthesis, sucrose degradation
1. Phosphoglucomutase (PGM_c), EC 5.4.2.2
   D-Glucose 6-phosphate <=> D-Glucose 1-phosphate  (cytosol)
   Genes: At1g23190 or At1g70730 or PGMP

sucrose synthesis, sucrose degradation, pyrophosphate recycling
1. UDPG pyrophosphorylase (UGPase_c), EC 2.7.7.9
   H+ + D-Glucose 1-phosphate + Uridine triphosphate <=> UDP-Glucose + Diphosphate  (cytosol)
   Genes: UGP1 or UGP2

trehalose synthesis
1. UDPG:G6P glucosyltransferase (TPS_c), EC 2.4.1.15
   D-Glucose 6-phosphate + UDP-Glucose => Uridine diphosphate + Trehalose 6-phosphate  (cytosol)
   Genes: TPS10 or TPS11 or TPS1 or TPS2 or TPS3 or TPS7
2. Tre phosphatase (TPP_c), EC 3.1.3.12
   H2O + Trehalose 6-phosphate => Orthophosphate + Trehalose  (cytosol)
   Genes: TPPC or TPPD or TPPE or TPPF or TPPG or TPPH or TPPJ

pyruvate decarboxylation, tricarboxylic acid cycle
1. DHL dehydrogenase (DHLDH2_m), EC 1.8.1.4
   Dihydrolipoamide + NAD+ => H+ + Lipoamide + NADH  (mitochondrion)
   Genes: LPD1 or LPD2

tricarboxylic acid cycle, oxidative phosphorylation
1. SCA dehydrogenase (Q) (cplx2_m), EC 1.3.5.1
   Succinate + Ubiquinone => Fumarate + Ubiquinol  (mitochondrion)
   Genes: (SDH1-1 or SDH1-2) and (SDH2-1 or SDH2-2 or SDH2-3) and (SDH3-1 or SDH3-2) and SDH4 and SDH5 and SDH6 and (SDH7A or SDH7B) and SDH8

photorespiration, glycine synthesis
1. Glu:GLX aminotransferase (GGAT_p), EC 2.6.1.4
   Glyoxylate + L-Glutamate => Glycine + 2-Oxoglutarate  (peroxisome)
   Genes: GGAT1 or GGAT2
2. Ser:GLX aminotransferase (SGAT_p), EC 2.6.1.45
   Glyoxylate + L-Serine => Glycine + Hydroxypyruvate  (peroxisome)
   Genes: AGT1

PRPP synthesis
1. R5P diphosphokinase (R5PDPK_h), EC 2.7.6.1
   ATP + Ribose 5-phosphate => H+ + 5-Phosphoribosyl 1-pyrophosphate + Adenosine 5-phosphate  (chloroplast)
   Genes: PRS1 or PRS2 or PRS3 or PRS5

actyl-coenzyme A synthesis
1. ATP-Cit lyase (ATPCitL_c), EC 2.3.3.8
   ATP + Citrate + CoA => ADP + Orthophosphate + Oxaloacetate + Acetyl-Coenzyme A  (cytosol)
   Genes: (ACLA-1 or ACLA-2 or ACLA-3) and (ACLB-1 or ACLB-2)
2. A-CoA synthetase (ACoAS_h), EC 6.2.1.1
   ATP + CoA + Acetate => H+ + Diphosphate + Adenosine 5-phosphate + Acetyl-Coenzyme A  (chloroplast)
   Genes: ACS

fatty acid synthesis
1. A-CoA carboxylase (ACoAC_h), EC 6.4.1.2
   ATP + Acetyl-Coenzyme A + Bicarbonate => H+ + ADP + Orthophosphate + Malonyl-Coenzyme A  (chloroplast)
   Genes: (BCCP1 or BCCP2) and CAC2 and CAC3 and accD
2. M-CoA:ACP malonyltransferase (ACPM_h), EC 2.3.1.39
   Malonyl-Coenzyme A + Acyl-carrier protein => CoA + Malonyl-acyl-carrier-protein  (chloroplast)
   Genes: EMB3147

TRX recycling
1. Thioredoxin reductase (TRXR_c), EC 1.8.1.9
   NADPH + Oxidized thioredoxin => NADP+ + Reduced thioredoxin  (cytosol)
   Genes: NTR1 or NTR2 or NTRC

carbon fixation
1. HCO3 dehydratase (HCO3DHA_c), EC 4.2.1.1
   H2O + CO2 => H+ + Bicarbonate  (cytosol)
   Genes: ACA5 or ACA3 or ACA4 or ACA6 or ACA2 or ACA1 or BCA3 or BCA2
2. HCO3 dehydratase (HCO3DHA_h), EC 4.2.1.1
   H2O + CO2 => H+ + Bicarbonate  (chloroplast)
   Genes: ACA4 or ACA7 or ACA1 or BCA3 or BCA4 or BCA6 or BCA1 or BCA2 or BCA5

arginine synthesis, UMP synthesis
1. CBP synthase (CBPS_h), EC 6.3.5.5
   H2O + 2 ATP + Bicarbonate + L-Glutamine => 3 H+ + 2 ADP + Orthophosphate + L-Glutamate + Carbamoyl phosphate  (chloroplast)
   Genes: CARA and CARB

arginine synthesis, IMP synthesis, AMP synthesis
1. Fum hydratase (FumHA_c), EC 4.2.1.2
   H2O + Fumarate => Malate  (cytosol)
   Genes: FUM2

asparagine synthesis, lysine synthesis, methionine synthesis
1. Asn synthase (AsnS_c), EC 6.3.5.4
   ATP + H2O + L-Glutamine + L-Aspartate => H+ + Diphosphate + Adenosine 5-phosphate + L-Glutamate + L-Asparagine  (cytosol)
   Genes: ASN2 or ASN3 or ASN1

isoleucine synthesis, leucine synthesis, valine synthesis
1. AL synthase (ALS1_h), EC 2.2.1.6, 1.2.4.1
   H+ + Pyruvate + Thiamine diphosphate => CO2 + 2-(alpha-Hydroxyethyl)thiamine diphosphate  (chloroplast)
   Genes: ALS

leucine synthesis, valine synthesis
1. AL synthase (ALS3_h), EC 2.2.1.6
   Pyruvate + 2-(alpha-Hydroxyethyl)thiamine diphosphate => Thiamine diphosphate + 2-Acetolactate  (chloroplast)
   Genes: ALS
2. DH-acid dehydratase (DHADA2_h), EC 4.2.1.9
   2,3-Dihydroxy-3-methylbutanoate => H2O + 3-Methyl-2-oxobutanoate  (chloroplast)
   Genes: DHAD

lysine synthesis, methionine synthesis, threonine synthesis
1. Asp kinase (AspK_h), EC 2.7.2.4
   ATP + L-Aspartate => ADP + Aspartyl-4-phosphate  (chloroplast)
   Genes: AKHSDH2 or AKHSDH1 or AK1 or AK3 or AK2

methionine synthesis, THF recycling
1. 5M-THF oxidoreductase (5M-THFOR_c), EC 1.5.1.20
   NADH + 5,10-Methylenetetrahydrofolate => NAD+ + 5-Methyltetrahydrofolate  (cytosol)
   Genes: MTHFR2 or MTHFR1
2. Gly hydroxymethyltransferase (GlyHMT_c), EC 2.1.2.1
   H2O + Glycine + 5,10-Methylenetetrahydrofolate <=> 5,6,7,8-Tetrahydrofolate + L-Serine  (cytosol)
   Genes: SHM4 or SHM5

phenylalanine synthesis, tyrosine synthesis
1. CHR mutase (CHRM_c), EC 5.4.99.5
   Chorismate => Prephenate  (chloroplast)
   Genes: CM2
2. Glu:PRE aminotransferase (GPAT_h), EC 2.6.1.79
   L-Glutamate + Prephenate <=> 2-Oxoglutarate + L-Arogenate  (chloroplast)
   Genes: PAT

phenylalanine synthesis
1. AGN dehydratase (AGNDA_h), EC 4.2.1.91
   H+ + L-Arogenate => H2O + CO2 + L-Phenylalanine  (chloroplast)
   Genes: ADT6 or ADT2 or ADT1 or ADT3 or ADT4 or ADT5

serine racemization
1. Ser racemase (SerRM_c), EC 4.3.1.18
   L-Serine => Pyruvate + Ammonia  (cytosol)
   Genes: SR

threonine synthesis
1. Threonine synthase (ThrS_h), EC 4.2.3.1
   H2O + O-Phosphohomoserine => Orthophosphate + L-Threonine  (chloroplast)
   Genes: TS1 or TS2

tyrosine synthesis
1. AGN dehydrogenase (AGNDH_h), EC 1.3.1.78
   NADP+ + L-Arogenate => NADPH + CO2 + L-Tyrosine  (chloroplast)
   Genes: TYRAAT2

valine synthesis
1. B.-chain-aa transaminase (BAATA3_h), EC 2.6.1.42
   L-Glutamate + 3-Methyl-2-oxobutanoate <=> 2-Oxoglutarate + L-Valine  (chloroplast)
   Genes: BCAT3 or BCAT2 or BCAT5

AMP synthesis
1. Adenylo-SCA synthase (DCAMPS_h), EC 6.3.4.4
   L-Aspartate + Inosine 5'phosphate + Guanosine triphosphate => H+ + Orthophosphate + N6-(1,2-Dicarboxyethyl)-AMP + Guanosine diphosphate  (chloroplast)
   Genes: PURA
2. Adenylo-SCA lyase (DCAMPL2_h), EC 4.3.2.2
   N6-(1,2-Dicarboxyethyl)-AMP => Adenosine 5-phosphate + Fumarate  (chloroplast)
   Genes: At4g18440 or At1g36280

CTP synthesis
1. CTP synthase (CTPS_c), EC 6.3.4.2
   ATP + H2O + Uridine triphosphate + L-Glutamine => ADP + 2 H+ + Orthophosphate + L-Glutamate + Cytidine triphosphate  (cytosol)
   Genes: At3g12670 or At4g02120 or At4g20320 or At2g34890 or At1g30820